AGORA2 Serratia liquefaciens ATCC 27592: Exchange/demand reaction
Organism: Serratia liquefaciens ATCC 27592
198 reactions and 103 genes.

1. Demand for ATP, Cytosolic
   ATP + H2O → ADP + H+ + phosphate  (cytosol)

2. DNA replication
   → DNA replication  (cytosol)
   Genes: g.210587.CDS.268 and unknown gene and (g.210587.CDS.3047 or g.210587.CDS.36) and g.210587.CDS.3246 and (g.210587.CDS.4664 or g.210587.CDS.3398) and g.210587.CDS.2534 and g.210587.CDS.4248 and g.210587.CDS.528 and unknown genes and g.210587.CDS.3900 and g.210587.CDS.1735 and g.210587.CDS.4067 and g.210587.CDS.2923 and unknown genes and g.210587.CDS.3104 and unknown gene and g.210587.CDS.4683 and g.210587.CDS.878 and unknown gene and g.210587.CDS.1050 and g.210587.CDS.1453

3. Protein biosynthesis
   → Protein biosynthesis  (cytosol)
   Genes: g.210587.CDS.331 and unknown gene and g.210587.CDS.385 and g.210587.CDS.4448 and g.210587.CDS.4585 and g.210587.CDS.4540 and g.210587.CDS.4213 and g.210587.CDS.2550 and g.210587.CDS.3932 and g.210587.CDS.4633 and g.210587.CDS.2558 and g.210587.CDS.4773 and g.210587.CDS.4794 and g.210587.CDS.4385 and g.210587.CDS.2308 and g.210587.CDS.4157 and g.210587.CDS.4154 and g.210587.CDS.4795 and g.210587.CDS.4724 and g.210587.CDS.3929 and g.210587.CDS.620 and g.210587.CDS.314 and g.210587.CDS.1548 and g.210587.CDS.4352 and g.210587.CDS.2350 and g.210587.CDS.3701 and g.210587.CDS.4603 and g.210587.CDS.515 and g.210587.CDS.2016 and g.210587.CDS.3666 and g.210587.CDS.4425 and g.210587.CDS.4450 and g.210587.CDS.797 and g.210587.CDS.4116 and unknown gene and g.210587.CDS.4764 and g.210587.CDS.4789 and g.210587.CDS.1564 and g.210587.CDS.407 and g.210587.CDS.3488 and g.210587.CDS.4489 and (g.210587.CDS.4310 or g.210587.CDS.1506) and unknown gene and g.210587.CDS.449 and g.210587.CDS.4735 and g.210587.CDS.1813 and g.210587.CDS.3842 and g.210587.CDS.4477 and g.210587.CDS.226 and g.210587.CDS.561 and g.210587.CDS.4288 and g.210587.CDS.4567 and g.210587.CDS.221 and g.210587.CDS.4203 and g.210587.CDS.4110 and unknown gene and g.210587.CDS.2445 and g.210587.CDS.2583 and g.210587.CDS.1755 and g.210587.CDS.819 and g.210587.CDS.4463 and g.210587.CDS.1017 and g.210587.CDS.1176 and (g.210587.CDS.1387 or g.210587.CDS.4787) and g.210587.CDS.3126 and g.210587.CDS.4557 and g.210587.CDS.4524 and g.210587.CDS.4196 and g.210587.CDS.4056 and g.210587.CDS.4772 and g.210587.CDS.4399 and unknown gene and (g.210587.CDS.4231 or g.210587.CDS.1873) and g.210587.CDS.39 and g.210587.CDS.191 and g.210587.CDS.4743 and g.210587.CDS.2412

4. RNA transcription
   → RNA transcription  (cytosol)
   Genes: g.210587.CDS.5 and unknown gene and g.210587.CDS.105 and g.210587.CDS.3946 and g.210587.CDS.4412 and g.210587.CDS.3852 and g.210587.CDS.3018 and g.210587.CDS.4498 and unknown gene and g.210587.CDS.3952 and g.210587.CDS.4069 and g.210587.CDS.4306 and unknown gene

Boundary reactions, cytosol, leaves the system: 4-Hydroxy-benzyl alcohol; 5-deoxyribose; 5-Methylthio-D-ribose; Hydroquinone; 5-Deoxyadenosine; L-homocysteine; KDO(2)-lipid IV(A) with laurate.

Boundary reactions, cytosol, both ways: 4,5-dihydroxy-2,3-pentanedione; Produced biomass.

Boundary reactions, extracellular space, both ways: (S)-propane-1,2-diol; 1,5-Diaminopentane; (3,4-dihydroxyphenyl)acetate; L-dopa; 3-Hydroxyphenylacetate; 3-methyl-2-oxopentanoate; 4-Aminobenzoate; 5-hydroxy-L-tryptophan; 5-Methylthioadenosine; L-cysteate(1-); Acetate; Acetaldehyde; N-acetyl-D-glucosamine; cis-Aconitate; (R)-Acetoin; Adenine; Adenosine; Adenosylcobalamin; 2-Oxoglutarate; D-alanine; L-alanine; L-alanyl-L-aspartate; L-alanyl-L-glutamine; L-alanyl-L-glutamate; L-alanylglycine; L-alanyl-L-histidine; L-alanyl-L-leucine; L-alanyl-L-threonine; Allantoin; L-arabinose; Arbutin; L-arginine; arsenite; arsenate; L-aspartate; butanesulfonate; benzoate; Benzamide; calcium(2+); Cob(I)alamin; Cob(II)alamin; Cadmium; cellobiose; L-cysteinylglycine; Choline; Citrate; Chloride; Carbon dioxide; Co2+; cytosine; Cu2+; Cyanate; Cytidine; 2-deoxyadenosine; Deoxycytidine; Deoxyguanosine; Deoxyinosine; Dopamine; 2-deoxy-D-ribose; Deoxyuridine; Ethanolamine; ethanesulfonate; Ethanol; Fe2+; Fe3+; Ferrichrome; Formate; D-Fructose; L-fucose; Fumarate; D-Galactose; D-Galactonate; galactitol; D-Galacturonate; D-Glucosamine; glycolaldehyde; D-glucose; D-gluconate; D-glucuronate; L-glutamine; L-glutamate; Glycine; Glycyl-L-asparagine; Glycyl-L-aspartate; glycine betaine; Glycerol; Glycerol 3-phosphate; Gly-Cys; Glycyl-L-glutamine; Glycyl-L-glutamate; Glycylleucine; Glycyl-L-methionine; Glycylphenylalanine; Glycylproline; Glycyl-L-tyrosine; Guanine; proton; Water; Hexadecanoate (n-C16:0); hexanesulfonate; Hg2+; L-histidine; Hypoxanthine; L-isoleucine; myo-inositol; Inosine; Isethionic acid; potassium; D-lactate; L-lactate; Lactose; L-leucine; L-lysine; L-Lyxose; L-malate; Maltose; Maltohexaose; maltotriose; D-Mannose; mannotriose (beta-1,4); Melibiose; D-Methionine; L-methionine; L-methionyl-L-alanine; L-Methionine Sulfoxide; magnesium; Mn2+; D-Mannitol; 3-(n-Morpholino)Propanesulfonic Acid; methanesulfonate; Sodium; Ammonium; nickel; NMN; Nitrite; Nitrate; O2; octadecanoate (n-C18:0); Ornithine; oxalate(2-); phenylacetate; Lead; L-phenylalanine; hydrogenphosphate; (R)-Pantothenate; Propionate; Diphosphate; Phenylpropanoate; L-proline; Putrescine.

Boundary reactions, extracellular space, both ways: Pyridoxamine; Pyridoxal; Pyridoxine; Raffinose; D-ribose; Salicin; D-glucitol; D-serine; L-serine; sulfate; Spermidine; Serotonin; Stachyose; Succinate; Sucrose; sulfoacetate; Taurine; Thiamin; Thymidine; trimethylamine; Trimethylamine N-oxide; Trehalose; L-tryptophan; Tryptamine; thiosulfate(2-); tetradecanoate (n-C14:0); L-tyrosine; uracil; Urea; Uridine; L-valine; Xanthine; xanthosine; aldehydo-D-xylose; Zinc.